A KEGG organism pathway
Organism: Streptococcus pyogenes MGAS9429 (serotype M12) (Prokaryotes > Bacteria > Bacilli > Streptococcus)
Projected from a reference pathway through KEGG orthologs, so not all of it need apply to this organism.

## Reactions
* 3-Methyl-2-oxobutanoic acid => L-Valine. L-Valine + 2-Oxoglutarate <=> 3-Methyl-2-oxobutanoic acid + L-Glutamate (R01214, EC 2.6.1.42). Catalysed by branched-chain amino acid aminotransferase: bcaT (MGAS9429_Spy0769).
* (S)-3-Methyl-2-oxopentanoic acid => L-Isoleucine. L-Isoleucine + 2-Oxoglutarate <=> (S)-3-Methyl-2-oxopentanoic acid + L-Glutamate (R02199, EC 2.6.1.42). Catalysed by branched-chain amino acid aminotransferase: bcaT.
* 3-Methyl-2-oxobutanoic acid <=> L-Valine. L-Valine + Pyruvate <=> 3-Methyl-2-oxobutanoic acid + L-Alanine (R01215, EC 2.6.1.66). Catalysed by alanine-synthesizing transaminase: MGAS9429_Spy1514.
* L-Leucine <=> 4-Methyl-2-oxopentanoate. L-Leucine + 2-Oxoglutarate <=> 4-Methyl-2-oxopentanoate + L-Glutamate (R01090, EC 2.6.1.42). Catalysed by branched-chain amino acid aminotransferase: bcaT.

This pathway is Valine, leucine and isoleucine biosynthesis - Streptococcus pyogenes MGAS9429 (serotype M12).
KEGG pathway spk00290
Class: Metabolism > Amino acid metabolism
